One subsystem of EMBL GEMs Bartonella bacilliformis Ver097, a genome-scale metabolic model of Bartonella bacilliformis Ver097: 3 reactions and 3 genes.
The model file names no subsystems; reactions are grouped by the subsystem or pathway that their identifiers have in BiGG, VMH, KEGG or MetaCyc, so a group may be only a fragment of its pathway.

1. Carboxyspermidine dehydrogenase, EC 1.5.1.43
   L-Aspartate 4-semialdehyde + H+ + NADPH + Putrescine -> H2O + NADP+ + Carboxyspermidine  (cytosol)
   Genes: WP_041849030.1

2. Carboxynorspermidine decarboxylase, EC 4.1.1.96
   H+ + Carboxyspermidine -> CO2 + Spermidine  (cytosol)
   Genes: WP_041849031.1

3. Ornithine transacetylase, EC 2.3.1.35
   N2-Acetyl-L-ornithine + L-Glutamate <-> N-Acetyl-L-glutamate + Ornithine  (cytosol)
   Genes: WP_041849253.1

Subsystem: Amino Acid Metabolism